# Thiamine metabolism - Pseudomonas putida F1
KEGG pathway ppf00730
Organism: Pseudomonas putida F1 (Prokaryotes > Bacteria > other Gammaproteobacteria > Pseudomonas)
Projected from a reference pathway through KEGG orthologs, so not all of it need apply to this organism.
Class: Metabolism > Metabolism of cofactors and vitamins

## Thiamine biosynthesis, prokaryotes, AIR (+ DXP/glycine) => TMP/TPP (module M00895, partly present)
1. Sulfur-carrier protein => Adenylyl-[sulfur-carrier protein]. Reaction R07459. No gene is listed for this step.
2. Adenylyl-[sulfur-carrier protein] => Thiocarboxy-[sulfur-carrier protein]. [Enzyme]-S-sulfanylcysteine + Adenylyl-[sulfur-carrier protein] + Reduced acceptor <=> AMP + Thiocarboxy-[sulfur-carrier protein] + [Enzyme]-cysteine + Acceptor (R07461, EC 2.8.1.4). Catalysed by tRNA uracil 4-sulfurtransferase: Pput_4919.
3. New starting compound: Glycine => Iminoglycine. Glycine + Oxygen <=> Iminoglycine + Hydrogen peroxide (R07463, EC 1.4.3.19). Catalysed by glycine oxidase: Pput_0652.
4. 1-Deoxy-D-xylulose 5-phosphate + Iminoglycine + Thiocarboxy-[sulfur-carrier protein] => 2-[(2R,5Z)-2-Carboxy-4-methylthiazol-5(2H)-ylidene]ethyl phosphate. 1-Deoxy-D-xylulose 5-phosphate + Iminoglycine + Thiocarboxy-[sulfur-carrier protein] <=> 2-[(2R,5Z)-2-Carboxy-4-methylthiazol-5(2H)-ylidene]ethyl phosphate + Sulfur-carrier protein + 2 H2O (R10247, EC 2.8.1.10). Catalysed by thiazole synthase: Pput_4977.
5. 2-[(2R,5Z)-2-Carboxy-4-methylthiazol-5(2H)-ylidene]ethyl phosphate => 2-(2-Carboxy-4-methylthiazol-5-yl)ethyl phosphate. Reaction R09977. No gene is listed for this step.
6. New starting compound: Aminoimidazole ribotide => 4-Amino-2-methyl-5-(phosphooxymethyl)pyrimidine. Aminoimidazole ribotide + S-Adenosyl-L-methionine <=> 4-Amino-2-methyl-5-(phosphooxymethyl)pyrimidine + 5'-Deoxyadenosine + L-Methionine + Formate + CO (R03472, EC 4.1.99.17). Catalysed by phosphomethylpyrimidine synthase: Pput_4798.
7. 4-Amino-2-methyl-5-(phosphooxymethyl)pyrimidine => 4-Amino-5-hydroxymethyl-2-methylpyrimidine diphosphate. ATP + 4-Amino-2-methyl-5-(phosphooxymethyl)pyrimidine <=> ADP + 4-Amino-5-hydroxymethyl-2-methylpyrimidine diphosphate (R04509, EC 2.7.4.7). Catalysed by hydroxymethylpyrimidine/phosphomethylpyrimidine kinase: Pput_4658.
8. 4-Amino-5-hydroxymethyl-2-methylpyrimidine diphosphate + 2-(2-Carboxy-4-methylthiazol-5-yl)ethyl phosphate => Thiamin monophosphate. 4-Amino-5-hydroxymethyl-2-methylpyrimidine diphosphate + 2-(2-Carboxy-4-methylthiazol-5-yl)ethyl phosphate <=> Thiamin monophosphate + Diphosphate + CO2 (R10712, EC 2.5.1.3). Catalysed by thiamine-phosphate pyrophosphorylase: Pput_4659.
9. Thiamin monophosphate => Thiamin diphosphate. ATP + Thiamin monophosphate <=> ADP + Thiamin diphosphate (R00617, EC 2.7.4.16). Catalysed by thiamine-monophosphate kinase: Pput_0554.

## Thiamine salvage pathway, HMP/HET => TMP (module M00899, partly present)
1. 5-(2-Hydroxyethyl)-4-methylthiazole => 4-Methyl-5-(2-phosphooxyethyl)thiazole. Reaction R04448. No gene is listed for this step.
2. New starting compound: 4-Amino-5-hydroxymethyl-2-methylpyrimidine => 4-Amino-2-methyl-5-(phosphooxymethyl)pyrimidine. ATP + 4-Amino-5-hydroxymethyl-2-methylpyrimidine <=> ADP + 4-Amino-2-methyl-5-(phosphooxymethyl)pyrimidine (R03471, EC 2.7.1.49). Catalysed by hydroxymethylpyrimidine/phosphomethylpyrimidine kinase: Pput_4658.
3. 4-Amino-2-methyl-5-(phosphooxymethyl)pyrimidine => 4-Amino-5-hydroxymethyl-2-methylpyrimidine diphosphate. Reaction R04509 (Pput_4658), as in step 7 of module M00895.
4. 4-Amino-5-hydroxymethyl-2-methylpyrimidine diphosphate + 4-Methyl-5-(2-phosphooxyethyl)thiazole => Thiamin monophosphate. 4-Amino-5-hydroxymethyl-2-methylpyrimidine diphosphate + 4-Methyl-5-(2-phosphooxyethyl)thiazole <=> Diphosphate + Thiamin monophosphate (R03223, EC 2.5.1.3). Catalysed by thiamine-phosphate pyrophosphorylase: Pput_4659.

## Further reactions
Thiamin monophosphate => Thiamine. Thiamin monophosphate + H2O <=> Thiamine + Orthophosphate (R02135, EC 3.1.3.100). Catalysed by ribosome biogenesis GTPase / thiamine phosphate phosphatase: Pput_4779.
Thiamin diphosphate => Thiamin monophosphate. Thiamin diphosphate + H2O <=> Thiamin monophosphate + Orthophosphate (R00615, EC 3.6.1.-). Catalysed by ribosome biogenesis GTPase / thiamine phosphate phosphatase: Pput_4779.
Thiamin diphosphate => Thiamin triphosphate. Thiamin diphosphate + ADP <=> Thiamin triphosphate + AMP (R11319, EC 2.7.4.3). Catalysed by adenylate kinase: Pput_4216.
Thiamine => 4-Amino-5-hydroxymethyl-2-methylpyrimidine + 5-(2-Hydroxyethyl)-4-methylthiazole. Thiamine + H2O <=> 4-Amino-5-hydroxymethyl-2-methylpyrimidine + 5-(2-Hydroxyethyl)-4-methylthiazole + H+ (R02133, EC 3.5.99.2). Catalysed by thiaminase (transcriptional activator TenA): Pput_2530, Pput_2531.
4-Amino-5-aminomethyl-2-methylpyrimidine => 4-Amino-5-hydroxymethyl-2-methylpyrimidine. 4-Amino-5-aminomethyl-2-methylpyrimidine + H2O <=> 4-Amino-5-hydroxymethyl-2-methylpyrimidine + Ammonia (R09993, EC 3.5.99.2). Catalysed by thiaminase (transcriptional activator TenA): Pput_2530, Pput_2531.
D-Glyceraldehyde 3-phosphate + Pyruvate => 1-Deoxy-D-xylulose 5-phosphate. Pyruvate + D-Glyceraldehyde 3-phosphate <=> 1-Deoxy-D-xylulose 5-phosphate + CO2 (R05636, EC 2.2.1.7). Catalysed by 1-deoxy-D-xylulose-5-phosphate synthase: Pput_0561.
[Enzyme]-cysteine + L-Cysteine => [Enzyme]-S-sulfanylcysteine. [Enzyme]-cysteine + L-Cysteine <=> [Enzyme]-S-sulfanylcysteine + L-Alanine (R07460, EC 2.8.1.7). Catalysed by cysteine desulfurase: Pput_0872, Pput_1517, Pput_3260.
